Pathway: Folate biosynthesis - Clostridium tetani E88
KEGG pathway ctc00790
Organism: Clostridium tetani E88 (Prokaryotes > Bacteria > Clostridia > Clostridium)
Derived from the reference map by orthology, which does not show that the pathway is active here.
Class: Metabolism > Metabolism of cofactors and vitamins

## Reactions
* 7,8-Dihydroneopterin 3'-triphosphate => 7,8-Dihydroneopterin. 7,8-Dihydroneopterin 3'-triphosphate + 3 H2O <=> 7,8-Dihydroneopterin + 3 Orthophosphate (R04620, EC 3.1.3.1). Catalysed by alkaline phosphatase: CTC_00659.
* Dihydropteroate => Dihydrofolate. ATP + Dihydropteroate + L-Glutamate <=> ADP + Orthophosphate + Dihydrofolate (R02237, EC 6.3.2.12, 6.3.2.17). Catalysed by dihydrofolate synthase / folylpolyglutamate synthase: CTC_02301.
* GTP => 2,5-Diamino-6-(5-phospho-D-ribosylamino)pyrimidin-4(3H)-one. GTP + 4 H2O <=> Formate + 2,5-Diamino-6-(5-phospho-D-ribosylamino)pyrimidin-4(3H)-one + 2 Orthophosphate (R00425, EC 3.5.4.25). Catalysed by 3,4-dihydroxy 2-butanone 4-phosphate synthase / GTP cyclohydrolase II: ribA (CTC_00673).
* 4-(beta-D-Ribofuranosyl)aniline 5'-phosphate + 6-Hydroxymethyl-7,8-dihydropterin diphosphate => N-[(7,8-Dihydropterin-6-yl)methyl]-4-(beta-D-ribofuranosyl)aniline 5'-phosphate. 6-Hydroxymethyl-7,8-dihydropterin diphosphate + 4-(beta-D-Ribofuranosyl)aniline 5'-phosphate <=> N-[(7,8-Dihydropterin-6-yl)methyl]-4-(beta-D-ribofuranosyl)aniline 5'-phosphate + Diphosphate (R10339, EC 2.5.1.105). Catalysed by 7,8-dihydropterin-6-yl-methyl-4-(beta-D-ribofuranosyl)aminobenzene 5'-phosphate synthase: CTC_02162.
* Tetrahydrofolate <=> THF-L-glutamate. ATP + Tetrahydrofolate + L-Glutamate <=> ADP + Orthophosphate + THF-L-glutamate (R00942, EC 6.3.2.17). Catalysed by dihydrofolate synthase / folylpolyglutamate synthase: CTC_02301.
* Molybdoenzyme molybdenum cofactor => Cytidylyl molybdenum cofactor. Molybdoenzyme molybdenum cofactor + CTP <=> Cytidylyl molybdenum cofactor + Diphosphate (R11582, EC 2.7.7.76). Catalysed by molybdenum cofactor cytidylyltransferase: CTC_02472.
* THF-polyglutamate <=> THF-polyglutamate. ATP + THF-polyglutamate(n) + L-Glutamate <=> ADP + Orthophosphate + THF-polyglutamate(n+1) (R04241, EC 6.3.2.17). Catalysed by dihydrofolate synthase / folylpolyglutamate synthase: CTC_02301.

## Compounds on the reference map, across all species
GTP; Tetrahydrofolate; 5-Phospho-alpha-D-ribose 1-diphosphate; 4-Hydroxybenzoate; Chorismate; Glycolaldehyde; Dihydrobiopterin; Tetrahydrobiopterin; Dihydrofolate; Folate; 4-Aminobenzoate; Sepiapterin; Dihydropteroate; 5,6,7,8-Tetrahydromethanopterin; 6-(Hydroxymethyl)-7,8-dihydropterin; 2,5-Diamino-6-(5-phospho-D-ribosylamino)pyrimidin-4(3H)-one; Pyrimidodiazepine; 7,8-Dihydrobiopterin; THF-polyglutamate; 6-Pyruvoyltetrahydropterin; 6-Lactoyl-5,6,7,8-tetrahydropterin; 6-Hydroxymethyl-7,8-dihydropterin diphosphate; 7,8-Dihydroneopterin; 7,8-Dihydroneopterin 3'-triphosphate; Formamidopyrimidine nucleoside triphosphate; 2,5-Diaminopyrimidine nucleoside triphosphate; Molybdopterin; Dihydroneopterin phosphate; Neopterin; 7,8-Dihydromethanopterin; 2,5-Diamino-6-(5'-triphosphoryl-3',4'-trihydroxy-2'-oxopentyl)-amino-4-oxopyrimidine; Biopterin; THF-L-glutamate; 4-Amino-4-deoxychorismate; 4a-Hydroxytetrahydrobiopterin; 7-Cyano-7-carbaguanine; 7-Aminomethyl-7-carbaguanine; Molybdoenzyme molybdenum cofactor; Precursor Z; Tetrahydrosarcinapterin; Adenylated molybdopterin; Guanylyl molybdenum cofactor; 6-Carboxy-5,6,7,8-tetrahydropterin; 7-Carboxy-7-carbaguanine; L-threo-Tetrahydrobiopterin; 4-(beta-D-Ribofuranosyl)aniline 5'-phosphate; N-[(7,8-Dihydropterin-6-yl)methyl]-4-(beta-D-ribofuranosyl)aniline 5'-phosphate; 7,8-Dihydroneopterin 2'-phosphate; 7,8-Dihydroneopterin 2',3'-cyclic phosphate; 5,6,7,8-Tetrahydromonapterin; 7,8-Dihydromonapterin; 7,8-Dihydroxanthopterin; 7,8-Dihydromonapterin 3'-triphosphate; 4-(beta-D-Ribofuranosyl)phenol 5'-phosphate; (8S)-3',8-Cyclo-7,8-dihydroguanosine 5'-triphosphate; Cytidylyl molybdenum cofactor; Thio-molybdenum cofactor; 6-(1'-Hydroxy-2'-oxopropyl)-tetrahydropterin

## Related pathways
* Purine metabolism; Benzoate degradation; Phenylalanine, tyrosine and tryptophan biosynthesis; One carbon pool by folate; Methane metabolism
